Beta-alanine metabolism in Helicobacter pylori Hp H 9
Subsystem of AGORA2 Helicobacter pylori Hp H 9, a genome-scale metabolic model of Helicobacter pylori Hp H 9, version 2.01. It holds 3 reactions and 4 genes.
Reactions are grouped by the subsystem they have in other AGORA2 strains.

1. Aminobutyraldehyde Dehydrogenase, EC 1.2.1.-, 1.2.1.19, 1.2.1.3
   4-Aminobutanal + H2O + NAD+ => 4-Aminobutanoate + 2 H+ + NADH  (cytoplasm)
   Genes: WP_000860941.1 or AYS65_RS05630

2. Aspartate 1-Decarboxylase, EC 4.1.1.11, 4.1.1.15
   L-aspartate + H+ => beta-alanine + CO2  (cytoplasm)
   Genes: 992062.3.29.peg

3. beta-Alanyl-N(pai)-methyl-L-histidine hydrolase
   Anserine + H2O <=> 3-Methylhistidine + beta-alanine  (cytoplasm)
   Genes: AYS65_RS01970